A KEGG organism pathway
Organism: Flavobacterium psychrophilum JIP02/86 (Prokaryotes > Bacteria > Bacteroidota > Flavobacterium)
Genes are placed on KEGG's reference pathway by orthology. The organism may not use every step.

[Reactions]
* Acetyl-CoA <=> Acetoacetyl-CoA. 2 Acetyl-CoA <=> CoA + Acetoacetyl-CoA (R00238, EC 2.3.1.9). Catalysed by acetyl-CoA C-acetyltransferase: FP0770, FP1586.
* (S)-3-Hydroxy-3-methylglutaryl-CoA => Acetoacetate + Acetyl-CoA. (S)-3-Hydroxy-3-methylglutaryl-CoA <=> Acetyl-CoA + Acetoacetate (R01360, EC 4.1.3.4). Catalysed by hydroxymethylglutaryl-CoA lyase: mvaB (FP1821).
* Acetoacetate <=> Acetoacetyl-CoA. Succinyl-CoA + Acetoacetate <=> Succinate + Acetoacetyl-CoA (R00410, EC 2.8.3.5). Catalysed by 3-oxoacid CoA-transferase subunit A: atoD (FP0026); 3-oxoacid CoA-transferase subunit B: atoA (FP0030).
* Succinate <=> Fumarate. Quinone + Succinate <=> Hydroquinone + Fumarate (R02164, EC 1.3.5.1). Catalysed by succinate dehydrogenase flavoprotein subunit: sdhA (FP0093); succinate dehydrogenase iron-sulfur subunit: sdhB (FP0095); succinate dehydrogenase cytochrome b subunit: sdhC (FP0092).
* Pyruvate => (S)-2-Acetolactate. (S)-2-Acetolactate + CO2 <=> 2 Pyruvate (R00226, EC 2.2.1.6). Catalysed by acetolactate synthase I/II/III large subunit: ilvB (FP0448); acetolactate synthase I/III small subunit: ilvH (FP0447).
* Crotonoyl-CoA => Butanoyl-CoA. Butanoyl-CoA + NAD+ <=> Crotonoyl-CoA + NADH + H+ (R01171, EC 1.3.1.44). Catalysed by enoyl-[acyl-carrier protein] reductase / trans-2-enoyl-CoA reductase (NAD+): FP1842.
* Crotonoyl-CoA <=> (S)-3-Hydroxybutanoyl-CoA. (S)-3-Hydroxybutanoyl-CoA <=> Crotonoyl-CoA + H2O (R03026, EC 4.2.1.150). Catalysed by short-chain-enoyl-CoA hydratase: crt (FP0049).
* (S)-3-Hydroxybutanoyl-CoA <=> Acetoacetyl-CoA. (S)-3-Hydroxybutanoyl-CoA + NAD+ <=> Acetoacetyl-CoA + NADH + H+ (R01975, EC 1.1.1.35). Catalysed by 3-hydroxyacyl-CoA dehydrogenase: FP1723.
* (S)-3-Hydroxybutanoyl-CoA <=> Acetoacetyl-CoA. (S)-3-Hydroxybutanoyl-CoA + NADP+ <=> Acetoacetyl-CoA + NADPH + H+ (R01976, EC 1.1.1.157). Catalysed by 3-hydroxybutyryl-CoA dehydrogenase: FP0997, FP1911.

This pathway is Butanoate metabolism - Flavobacterium psychrophilum JIP02/86.
KEGG pathway fps00650
Class: Metabolism > Carbohydrate metabolism
